Organism: Escherichia coli O157:H7 str. Sakai
Category: Metabolite Pathway / Metabolic
Propagated by homology from SMP0000984

## Summary
Threhalose biosynthesis begins with an Alpha-D-glucose-1-phosphate interacting with an ATP through a glucose-1-phosphate adenylyltransferase resulting in the release of a pyrophosphate and an ADP-glucose. The latter compound interacts in a reversible reaction with an amylose through a glycogen synthase resulting in the release of an ADP and an amylose. Amylose then interacts in a reversible reaction with 1,4-α-glucan branching enzyme resulting in a glycogen Glycogen can also be produced by a reversible reaction with Amylose through a maltodextrin phosphorylase, releasing a phosphate and a glycogen. Glycogen is then transformed into trehalose through a glycogen debranching enzyme. Alpha Alpha Trehalose can be degraded by reacting with with a water molecule through a cytoplasmic trehalase resulting in the release of a Beta-D-glucose and an Alpha-D-glucose.phosphorylated resulting in a Beta-D-glucose 6-phosphate. This compound is phosphorylated and can then join glycolysis Alpha Alpha Trehalose can be degraded in the periplasmic space by reacting with with a water molecule through a periplasmic trehalase resulting in the release of a Beta-D-glucose and an Alpha-D-glucose. The beta-D-glucose can be transported into the cytosol through a PTS permease where it is phosphorylated resulting in a Beta-D-glucose 6-phosphate. This compound can then join glycolysis

## References
PMID 3097003, PMID 9278503, PMID 16738553, PMID 15687211, PMID 8041620, PMID 9023215, PMID 9205837, PMID 3013861, PMID 1710760, PMID 2671658, PMID 8905232, PMID 6283313, PMID 3037809, PMID 1339262, PMID 1320612, PMID 6300111, PMID 3023349

Pathway: Secondary Metabolites: Trehalose Biosynthesis and Metabolism (SMP0457098)